AGORA2 Anaerostipes nov ERR2221209: Tyrosine metabolism
Organism: Anaerostipes nov ERR2221209
3 reactions and 5 genes.

1. prephenate dehydrogenase, EC 1.3.1.12
   NAD+ + Prephenate -> 3-(4-hydroxyphenyl)pyruvate + CO2 + NADH  (cytosol)
   Genes: ERR2221209.contigs.RAST.CDS.788

2. Tyrosine Transaminase, EC 2.6.1.1, 2.6.1.5, 2.6.1.57, 2.6.1.9
   2-Oxoglutarate + L-tyrosine <-> 3-(4-hydroxyphenyl)pyruvate + L-glutamate  (cytosol)
   Genes: (ERR2221209.contigs.RAST.CDS.2688 or ERR2221209.contigs.RAST.CDS.2060 or ERR2221209.contigs.RAST.CDS.2490) or ERR2221209.contigs.RAST.CDS.2688 or (unknown gene and ERR2221209.contigs.RAST.CDS.2689)

3. PrephenateNADP+ oxidoreductase(decarboxylating), EC 1.3.1.13
   NADP+ + Prephenate -> 3-(4-hydroxyphenyl)pyruvate + CO2 + NADPH  (cytosol)
   Genes: ERR2221209.contigs.RAST.CDS.788

Genes: ERR2221209.contigs.RAST.CDS.788, ERR2221209.contigs.RAST.CDS.2688, ERR2221209.contigs.RAST.CDS.2060, ERR2221209.contigs.RAST.CDS.2490, ERR2221209.contigs.RAST.CDS.2689